One subsystem of AGORA2 Helicobacter pylori NQ4060, a genome-scale metabolic model of Helicobacter pylori NQ4060, version 2.01: 99 reactions and 6 genes.
Reactions are grouped by the subsystem they have in other AGORA2 strains.

1. 2-methylpropionyl-ACPmalonyl-[acyl-carrier-protein] C-acyltransferase (decarboxylating), EC 2.3.1.41
   2-methylpropionyl-ACP,isobutyryl-ACP + H+ + Malonyl-[acyl-carrier protein] => 4-methyl-3-oxo-pentanoyl-ACP + acyl carrier protein + CO2  (cytoplasm)
   Genes: HPNQ4060_RS04825 and HPNQ4060_RS05950
   MetaNetX MNXR47568

2. 4-methyl-3-oxo-pentanoyl-ACPNADP+ oxidoreductase, EC 1.1.1.100
   4-methyl-3-oxo-pentanoyl-ACP + H+ + NADPH <=> 4-methyl-3-hydroxy-pentanoyl-ACP + NADP+  (cytoplasm)
   Genes: HPNQ4060_RS03420 or HPNQ4060_RS05960
   MetaNetX MNXR27684

3. 3-methylbutanoyl-ACPmalonyl-[acyl-carrier-protein] C-acyltransferase (decarboxylating), EC 2.3.1.41
   3-methylbutanoyl-ACP,isovaleryl-ACP + H+ + Malonyl-[acyl-carrier protein] => 5-methyl-3-oxo-hexanoyl-ACP + acyl carrier protein + CO2  (cytoplasm)
   Genes: HPNQ4060_RS04825 and HPNQ4060_RS05950
   MetaNetX MNXR47561

4. 5-methyl-3-oxo-hexanoyl-ACPNADP+ oxidoreductase, EC 1.1.1.100
   5-methyl-3-oxo-hexanoyl-ACP + H+ + NADPH <=> 5-methyl-3-hydroxy-hexanoyl-ACP + NADP+  (cytoplasm)
   Genes: HPNQ4060_RS03420 or HPNQ4060_RS05960
   MetaNetX MNXR27659

5. 5-methyl-3-hydroxy-hexanoyl-ACP hydro-lyase, EC 4.2.1.59
   5-methyl-3-hydroxy-hexanoyl-ACP => 5-methyl-trans-hex-2-enoyl-ACP + H2O  (cytoplasm)
   MetaNetX MNXR27660

6. 5-methyl-trans-hex-2-enoyl-ACPNAD+ oxidoreductase (A-specific), EC 1.3.1.9
   5-methyl-trans-hex-2-enoyl-ACP + H+ + NADH => 5-methyl-hexanoyl-ACP + NAD+  (cytoplasm)
   Genes: HPNQ4060_RS04860
   MetaNetX MNXR27713

7. 5-methyl-hexanoyl-ACPmalonyl-[acyl-carrier-protein] C-acyltransferase (decarboxylating), EC 2.3.1.41
   5-methyl-hexanoyl-ACP + H+ + Malonyl-[acyl-carrier protein] => 7-methyl-3-oxo-octanoyl-ACP + acyl carrier protein + CO2  (cytoplasm)
   Genes: HPNQ4060_RS04825 and HPNQ4060_RS05950
   MetaNetX MNXR47562

8. 7-methyl-3-oxo-octanoyl-ACPNADP+ oxidoreductase, EC 1.1.1.100
   7-methyl-3-oxo-octanoyl-ACP + H+ + NADPH <=> 7-methyl-3-hydroxy-octanoyl-ACP + NADP+  (cytoplasm)
   Genes: HPNQ4060_RS05960 or HPNQ4060_RS03420
   MetaNetX MNXR27663

9. 7-methyl-3-hydroxy-octanoyl-ACP hydro-lyase, EC 4.2.1.59
   7-methyl-3-hydroxy-octanoyl-ACP => 7-methyl-trans-oct-2-enoyl-ACP + H2O  (cytoplasm)
   MetaNetX MNXR27664

10. 7-methyl-trans-oct-2-enoyl-ACPNAD+ oxidoreductase (A-specific), EC 1.3.1.9
   7-methyl-trans-oct-2-enoyl-ACP + H+ + NADH => 7-methyl-octanoyl-ACP + NAD+  (cytoplasm)
   Genes: HPNQ4060_RS04860
   MetaNetX MNXR27714

11. 7-methyl-octanoyl-ACPmalonyl-[acyl-carrier-protein] C-acyltransferase (decarboxylating), EC 2.3.1.41
   7-methyl-octanoyl-ACP + H+ + Malonyl-[acyl-carrier protein] => 9-methyl-3-oxo-decanoyl-ACP + acyl carrier protein + CO2  (cytoplasm)
   Genes: HPNQ4060_RS04825 and HPNQ4060_RS05950
   MetaNetX MNXR47563

12. 9-methyl-3-oxo-decanoyl-ACPNADP+ oxidoreductase, EC 1.1.1.100
   9-methyl-3-oxo-decanoyl-ACP + H+ + NADPH <=> 9-methyl-3-hydroxy-decanoyl-ACP + NADP+  (cytoplasm)
   Genes: HPNQ4060_RS05960 or HPNQ4060_RS03420
   MetaNetX MNXR27667

13. 9-methyl-3-hydroxy-decanoyl-ACP hydro-lyase, EC 4.2.1.59
   9-methyl-3-hydroxy-decanoyl-ACP => 9-methyl-trans-dec-2-enoyl-ACP + H2O  (cytoplasm)
   MetaNetX MNXR27668

14. 9-methyl-trans-dec-2-enoyl-ACPNAD+ oxidoreductase (A-specific), EC 1.3.1.9
   9-methyl-trans-dec-2-enoyl-ACP + H+ + NADH => 9-methyl-decanoyl-ACP + NAD+  (cytoplasm)
   Genes: HPNQ4060_RS04860
   MetaNetX MNXR27715

15. 9-methyl-decanoyl-ACPmalonyl-[acyl-carrier-protein] C-acyltransferase (decarboxylating), EC 2.3.1.41
   9-methyl-decanoyl-ACP + H+ + Malonyl-[acyl-carrier protein] => 11-methyl-3-oxo-dodecanoyl-ACP + acyl carrier protein + CO2  (cytoplasm)
   Genes: HPNQ4060_RS04825 and HPNQ4060_RS05950
   MetaNetX MNXR47564

16. 11-methyl-3-oxo-dodecanoyl-ACPNADP+ oxidoreductase, EC 1.1.1.100
   11-methyl-3-oxo-dodecanoyl-ACP + H+ + NADPH <=> 11-methyl-3-hydroxy-dodecanoyl-ACP + NADP+  (cytoplasm)
   Genes: HPNQ4060_RS03420 or HPNQ4060_RS05960
   MetaNetX MNXR27671

17. 11-methyl-3-hydroxy-dodecanoyl-ACP hydro-lyase, EC 4.2.1.59
   11-methyl-3-hydroxy-dodecanoyl-ACP => 11-methyl-trans-dodec-2-enoyl-ACP + H2O  (cytoplasm)
   MetaNetX MNXR27672

18. 11-methyl-trans-dodec-2-enoyl-ACPNAD+ oxidoreductase (A-specific), EC 1.3.1.9
   11-methyl-trans-dodec-2-enoyl-ACP + H+ + NADH => 11-methyl-dodecanoyl-ACP + NAD+  (cytoplasm)
   Genes: HPNQ4060_RS04860
   MetaNetX MNXR27716

19. 11-methyl-dodecanoyl-ACPmalonyl-[acyl-carrier-protein] C-acyltransferase (decarboxylating), EC 2.3.1.41
   11-methyl-dodecanoyl-ACP + H+ + Malonyl-[acyl-carrier protein] => 13-methyl-3-oxo-tetra-decanoyl-ACP + acyl carrier protein + CO2  (cytoplasm)
   Genes: HPNQ4060_RS05950 and HPNQ4060_RS04825
   MetaNetX MNXR47565

20. 13-methyl-3-oxo-tetra-decanoyl-ACPNADP+ oxidoreductase, EC 1.1.1.100
   13-methyl-3-oxo-tetra-decanoyl-ACP + H+ + NADPH <=> 13-methyl-3-hydroxy-tetra-decanoyl-ACP + NADP+  (cytoplasm)
   Genes: HPNQ4060_RS05960 or HPNQ4060_RS03420
   MetaNetX MNXR27675

21. 13-methyl-3-hydroxy-tetra-decanoyl-ACP hydro-lyase, EC 4.2.1.59
   13-methyl-3-hydroxy-tetra-decanoyl-ACP => 13-methyl-trans-tetra-dec-2-enoyl-ACP + H2O  (cytoplasm)
   MetaNetX MNXR27676

22. 13-methyl-trans-tetra-dec-2-enoyl-ACPNAD+ oxidoreductase (A-specific), EC 1.3.1.9
   13-methyl-trans-tetra-dec-2-enoyl-ACP + H+ + NADH => 13-methyl-tetra-decanoyl-ACP + NAD+  (cytoplasm)
   Genes: HPNQ4060_RS04860
   MetaNetX MNXR27717

23. 13-methyl-tetra-decanoyl-ACPmalonyl-[acyl-carrier-protein] C-acyltransferase (decarboxylating), EC 2.3.1.41
   13-methyl-tetra-decanoyl-ACP + H+ + Malonyl-[acyl-carrier protein] => 15-methyl-3-oxo-hexa-decanoyl-ACP + acyl carrier protein + CO2  (cytoplasm)
   Genes: HPNQ4060_RS05950 and HPNQ4060_RS04825
   MetaNetX MNXR47566

24. 15-methyl-3-oxo-hexa-decanoyl-ACPNADP+ oxidoreductase, EC 1.1.1.100
   15-methyl-3-oxo-hexa-decanoyl-ACP + H+ + NADPH <=> 15-methyl-3-hydroxy-hexa-decanoyl-ACP + NADP+  (cytoplasm)
   Genes: HPNQ4060_RS03420 or HPNQ4060_RS05960
   MetaNetX MNXR27679

25. 15-methyl-3-hydroxy-hexa-decanoyl-ACP hydro-lyase, EC 4.2.1.59
   15-methyl-3-hydroxy-hexa-decanoyl-ACP => 15-methyl-trans-hexa-dec-2-enoyl-ACP + H2O  (cytoplasm)
   MetaNetX MNXR27680

26. 15-methyl-trans-hexa-dec-2-enoyl-ACPNAD+ oxidoreductase (A-specific), EC 1.3.1.9
   15-methyl-trans-hexa-dec-2-enoyl-ACP + H+ + NADH => 15-methyl-hexa-decanoyl-ACP + NAD+  (cytoplasm)
   Genes: HPNQ4060_RS04860
   MetaNetX MNXR27718

27. 4-methyl-3-oxo-hexanoyl-ACPmalonyl-[acyl-carrier-protein] C-acyltransferase (decarboxylating), EC 2.3.1.41
   2-methylbutanoyl-ACP,2-methylbutyryl-ACP + H+ + Malonyl-[acyl-carrier protein] => 4-methyl-3-oxo-hexanoyl-ACP + acyl carrier protein + CO2  (cytoplasm)
   Genes: HPNQ4060_RS04825 and HPNQ4060_RS05950
   MetaNetX MNXR47554

28. 4-methyl-3-oxo-hexanoyl-ACPNADP+ oxidoreductase, EC 1.1.1.100
   4-methyl-3-oxo-hexanoyl-ACP + H+ + NADPH <=> 4-methyl-3-hydroxy-hexanoyl-ACP + NADP+  (cytoplasm)
   Genes: HPNQ4060_RS05960 or HPNQ4060_RS03420
   MetaNetX MNXR27634

29. 4-methyl-3-hydroxy-hexanoyl-ACP hydro-lyase, EC 4.2.1.59
   4-methyl-3-hydroxy-hexanoyl-ACP => 4-methyl-trans-hex-2-enoyl-ACP + H2O  (cytoplasm)
   MetaNetX MNXR27635

30. 4-methyl-trans-hex-2-enoyl-ACPNAD+ oxidoreductase (A-specific), EC 1.3.1.9
   4-methyl-trans-hex-2-enoyl-ACP + H+ + NADH => 4-methyl-hexanoyl-ACP + NAD+  (cytoplasm)
   Genes: HPNQ4060_RS04860
   MetaNetX MNXR27707

31. 4-methyl-hexanoyl-ACPmalonyl-[acyl-carrier-protein] C-acyltransferase (decarboxylating), EC 2.3.1.41
   4-methyl-hexanoyl-ACP + H+ + Malonyl-[acyl-carrier protein] => 6-methyl-3-oxo-octanoyl-ACP + acyl carrier protein + CO2  (cytoplasm)
   Genes: HPNQ4060_RS04825 and HPNQ4060_RS05950
   MetaNetX MNXR47555

32. 6-methyl-3-oxo-octanoyl-ACPNADP+ oxidoreductase, EC 1.1.1.100
   6-methyl-3-oxo-octanoyl-ACP + H+ + NADPH <=> 6-methyl-3-hydroxy-octanoyl-ACP + NADP+  (cytoplasm)
   Genes: HPNQ4060_RS05960 or HPNQ4060_RS03420
   MetaNetX MNXR27638

33. 6-methyl-3-hydroxy-octanoyl-ACP hydro-lyase, EC 4.2.1.59
   6-methyl-3-hydroxy-octanoyl-ACP => 6-methyl-trans-oct-2-enoyl-ACP + H2O  (cytoplasm)
   MetaNetX MNXR27639

34. 6-methyl-trans-oct-2-enoyl-ACPNAD+ oxidoreductase (A-specific), EC 1.3.1.9
   6-methyl-trans-oct-2-enoyl-ACP + H+ + NADH => 6-methyl-octanoyl-ACP + NAD+  (cytoplasm)
   Genes: HPNQ4060_RS04860
   MetaNetX MNXR27708

35. 6-methyl-octanoyl-ACPmalonyl-[acyl-carrier-protein] C-acyltransferase (decarboxylating), EC 2.3.1.41
   6-methyl-octanoyl-ACP + H+ + Malonyl-[acyl-carrier protein] => 8-methyl-3-oxo-decanoyl-ACP + acyl carrier protein + CO2  (cytoplasm)
   Genes: HPNQ4060_RS04825 and HPNQ4060_RS05950
   MetaNetX MNXR47556

36. 8-methyl-3-oxo-decanoyl-ACPNADP+ oxidoreductase, EC 1.1.1.100
   8-methyl-3-oxo-decanoyl-ACP + H+ + NADPH <=> 8-methyl-3-hydroxy-decanoyl-ACP + NADP+  (cytoplasm)
   Genes: HPNQ4060_RS05960 or HPNQ4060_RS03420
   MetaNetX MNXR27642

37. 8-methyl-3-hydroxy-decanoyl-ACP hydro-lyase, EC 4.2.1.59
   8-methyl-3-hydroxy-decanoyl-ACP => 8-methyl-trans-dec-2-enoyl-ACP + H2O  (cytoplasm)
   MetaNetX MNXR27643

38. 8-methyl-trans-dec-2-enoyl-ACPNAD+ oxidoreductase (A-specific), EC 1.3.1.9
   8-methyl-trans-dec-2-enoyl-ACP + H+ + NADH => 8-methyl-decanoyl-ACP + NAD+  (cytoplasm)
   Genes: HPNQ4060_RS04860
   MetaNetX MNXR27709

39. 8-methyl-decanoyl-ACPmalonyl-[acyl-carrier-protein] C-acyltransferase (decarboxylating), EC 2.3.1.41
   8-methyl-decanoyl-ACP + H+ + Malonyl-[acyl-carrier protein] => 10-methyl-3-oxo-dodecanoyl-ACP + acyl carrier protein + CO2  (cytoplasm)
   Genes: HPNQ4060_RS04825 and HPNQ4060_RS05950
   MetaNetX MNXR47557

40. 10-methyl-3-oxo-dodecanoyl-ACPNADP+ oxidoreductase, EC 1.1.1.100
   10-methyl-3-oxo-dodecanoyl-ACP + H+ + NADPH <=> 10-methyl-3-hydroxy-dodecanoyl-ACP + NADP+  (cytoplasm)
   Genes: HPNQ4060_RS05960 or HPNQ4060_RS03420
   MetaNetX MNXR27646

41. 10-methyl-3-hydroxy-dodecanoyl-ACP hydro-lyase, EC 4.2.1.59
   10-methyl-3-hydroxy-dodecanoyl-ACP => 10-methyl-trans-dodec-2-enoyl-ACP + H2O  (cytoplasm)
   MetaNetX MNXR27647

42. 10-methyl-trans-dodec-2-enoyl-ACPNAD+ oxidoreductase (A-specific), EC 1.3.1.9
   10-methyl-trans-dodec-2-enoyl-ACP + H+ + NADH => 10-methyl-dodecanoyl-ACP + NAD+  (cytoplasm)
   Genes: HPNQ4060_RS04860
   MetaNetX MNXR27710

43. 10-methyl-dodecanoyl-ACPmalonyl-[acyl-carrier-protein] C-acyltransferase (decarboxylating), EC 2.3.1.41
   10-methyl-dodecanoyl-ACP + H+ + Malonyl-[acyl-carrier protein] => 12-methyl-3-oxo-tetra-decanoyl-ACP + acyl carrier protein + CO2  (cytoplasm)
   Genes: HPNQ4060_RS04825 and HPNQ4060_RS05950
   MetaNetX MNXR47558

44. 12-methyl-3-oxo-tetra-decanoyl-ACPNADP+ oxidoreductase, EC 1.1.1.100
   12-methyl-3-oxo-tetra-decanoyl-ACP + H+ + NADPH <=> 12-methyl-3-hydroxy-tetra-decanoyl-ACP + NADP+  (cytoplasm)
   Genes: HPNQ4060_RS03420 or HPNQ4060_RS05960
   MetaNetX MNXR27650

45. 12-methyl-3-hydroxy-tetra-decanoyl-ACP hydro-lyase, EC 4.2.1.59
   12-methyl-3-hydroxy-tetra-decanoyl-ACP => 12-methyl-trans-tetra-dec-2-enoyl-ACP + H2O  (cytoplasm)
   MetaNetX MNXR27651

46. 12-methyl-trans-tetra-dec-2-enoyl-ACPNAD+ oxidoreductase (A-specific), EC 1.3.1.9
   12-methyl-trans-tetra-dec-2-enoyl-ACP + H+ + NADH => 12-methyl-tetra-decanoyl-ACP + NAD+  (cytoplasm)
   Genes: HPNQ4060_RS04860
   MetaNetX MNXR27711

47. 12-methyl-tetra-decanoyl-ACPmalonyl-[acyl-carrier-protein] C-acyltransferase (decarboxylating), EC 2.3.1.41
   12-methyl-tetra-decanoyl-ACP + H+ + Malonyl-[acyl-carrier protein] => 14-methyl-3-oxo-hexa-decanoyl-ACP + acyl carrier protein + CO2  (cytoplasm)
   Genes: HPNQ4060_RS05950 and HPNQ4060_RS04825
   MetaNetX MNXR47559

48. 14-methyl-3-oxo-hexa-decanoyl-ACPNADP+ oxidoreductase, EC 1.1.1.100
   14-methyl-3-oxo-hexa-decanoyl-ACP + H+ + NADPH <=> 14-methyl-3-hydroxy-hexa-decanoyl-ACP + NADP+  (cytoplasm)
   Genes: HPNQ4060_RS03420 or HPNQ4060_RS05960
   MetaNetX MNXR27654

49. 14-methyl-3-hydroxy-hexa-decanoyl-ACP hydro-lyase, EC 4.2.1.59
   14-methyl-3-hydroxy-hexa-decanoyl-ACP => 14-methyl-trans-hexa-dec-2-enoyl-ACP + H2O  (cytoplasm)
   MetaNetX MNXR27655

50. 14-methyl-trans-hexa-dec-2-enoyl-ACPNAD+ oxidoreductase (A-specific), EC 1.3.1.9
   14-methyl-trans-hexa-dec-2-enoyl-ACP + H+ + NADH => 14-methyl-hexa-decanoyl-ACP + NAD+  (cytoplasm)
   Genes: HPNQ4060_RS04860
   MetaNetX MNXR27712

51. 10-methyl-trans-undec-2-enoyl-ACPNAD+ oxidoreductase (A-specific), EC 1.3.1.9
   10-methyl-trans-undec-2-enoyl-ACP + H+ + NADH => 10-methyl-undecanoyl-ACP + NAD+  (cytoplasm)
   Genes: HPNQ4060_RS04860
   MetaNetX MNXR27722

52. 10-methyl-undecanoyl-ACPmalonyl-[acyl-carrier-protein] C-acyltransferase (decarboxylating), EC 2.3.1.41
   10-methyl-undecanoyl-ACP + H+ + Malonyl-[acyl-carrier protein] => 12-methyl-3-oxo-tridecanoyl-ACP + acyl carrier protein + CO2  (cytoplasm)
   Genes: HPNQ4060_RS04825 and HPNQ4060_RS05950
   MetaNetX MNXR47572

53. 12-methyl-3-oxo-tridecanoyl-ACPNADP+ oxidoreductase, EC 1.1.1.100
   12-methyl-3-oxo-tridecanoyl-ACP + H+ + NADPH <=> 12-methyl-3-hydroxy-tridecanoyl-ACP + NADP+  (cytoplasm)
   Genes: HPNQ4060_RS05960 or HPNQ4060_RS03420
   MetaNetX MNXR27700

54. 12-methyl-trans-tridec-2-enoyl-ACPNAD+ oxidoreductase (A-specific), EC 1.3.1.9
   12-methyl-trans-tridec-2-enoyl-ACP + H+ + NADH => 12-methyl-tridecanoyl-ACP + NAD+  (cytoplasm)
   Genes: HPNQ4060_RS04860
   MetaNetX MNXR27723

55. 12-methyl-tridecanoyl-ACPmalonyl-[acyl-carrier-protein] C-acyltransferase (decarboxylating), EC 2.3.1.41
   12-methyl-tridecanoyl-ACP + H+ + Malonyl-[acyl-carrier protein] => 14-methyl-3-oxo-pentadecanoyl-ACP + acyl carrier protein + CO2  (cytoplasm)
   Genes: HPNQ4060_RS04825 and HPNQ4060_RS05950
   MetaNetX MNXR47573

56. 14-methyl-3-oxo-pentadecanoyl-ACPNADP+ oxidoreductase, EC 1.1.1.100
   14-methyl-3-oxo-pentadecanoyl-ACP + H+ + NADPH <=> 14-methyl-3-hydroxy-pentadecanoyl-ACP + NADP+  (cytoplasm)
   Genes: HPNQ4060_RS05960 or HPNQ4060_RS03420
   MetaNetX MNXR27704

57. 14-methyl-trans-pentadec-2-enoyl-ACPNAD+ oxidoreductase (A-specific), EC 1.3.1.9
   14-methyl-trans-pentadec-2-enoyl-ACP + H+ + NADH => 14-methyl-pentadecanoyl-ACP + NAD+  (cytoplasm)
   Genes: HPNQ4060_RS04860
   MetaNetX MNXR27724

58. enoyl-[acyl-carrier-protein] reductase (NADH) (n-C16:0), EC 1.3.1.9
   H+ + NADH + trans-Hexadec-2-enoyl-[acyl-carrier protein] => NAD+ + Palmitoyl-ACP (n-C16:0ACP)  (cytoplasm)
   Genes: HPNQ4060_RS04860
   MetaNetX MNXR74372

59. 3-oxoacyl-[acyl-carrier-protein] synthase (n-C18:0), EC 2.3.1.41
   H+ + Malonyl-[acyl-carrier protein] + Palmitoyl-ACP (n-C16:0ACP) => 3-Oxooctadecanoyl-[acyl-carrier protein] + acyl carrier protein + CO2  (cytoplasm)
   Genes: HPNQ4060_RS05950 and HPNQ4060_RS04825
   MetaNetX MNXR79893

60. 3-oxoacyl-[acyl-carrier-protein] reductase (n-C18:0), EC 1.1.1.100
   3-Oxooctadecanoyl-[acyl-carrier protein] + H+ + NADPH <=> (R)-3-Hydroxyoctadecanoyl-[acyl-carrier protein] + NADP+  (cytoplasm)
   Genes: HPNQ4060_RS05960 or HPNQ4060_RS03420
   MetaNetX MNXR27735

61. enoyl-[acyl-carrier-protein] reductase (NADH) (n-C18:0), EC 1.3.1.9
   H+ + NADH + trans-octadec-2-enoyl-[acyl-carrier protein] => NAD+ + Octadecanoyl-ACP (n-C18:0ACP)  (cytoplasm)
   Genes: HPNQ4060_RS04860
   MetaNetX MNXR27738

62. 4-methyl-trans-pent-2-enoyl-ACPNAD+ oxidoreductase (A-specific), EC 1.3.1.9
   4-methyl-trans-pent-2-enoyl-ACP + H+ + NADH => 4-methyl-pentanoyl-ACP + NAD+  (cytoplasm)
   Genes: HPNQ4060_RS04860
   MetaNetX MNXR27719

63. 4-methyl-pentanoyl-ACPmalonyl-[acyl-carrier-protein] C-acyltransferase (decarboxylating), EC 2.3.1.41
   4-methyl-pentanoyl-ACP + H+ + Malonyl-[acyl-carrier protein] => 6-methyl-3-oxo-heptanoyl-ACP + acyl carrier protein + CO2  (cytoplasm)
   Genes: HPNQ4060_RS04825 and HPNQ4060_RS05950
   MetaNetX MNXR47569

64. 6-methyl-3-oxo-heptanoyl-ACPNADP+ oxidoreductase, EC 1.1.1.100
   6-methyl-3-oxo-heptanoyl-ACP + H+ + NADPH <=> 6-methyl-3-hydroxy-heptanoyl-ACP + NADP+  (cytoplasm)
   Genes: HPNQ4060_RS05960 or HPNQ4060_RS03420
   MetaNetX MNXR27688

65. 6-methyl-trans-hept-2-enoyl-ACPNAD+ oxidoreductase (A-specific), EC 1.3.1.9
   6-methyl-trans-hept-2-enoyl-ACP + H+ + NADH => 6-methyl-heptanoyl-ACP + NAD+  (cytoplasm)
   Genes: HPNQ4060_RS04860
   MetaNetX MNXR27720

66. 6-methyl-heptanoyl-ACPmalonyl-[acyl-carrier-protein] C-acyltransferase (decarboxylating), EC 2.3.1.41
   6-methyl-heptanoyl-ACP + H+ + Malonyl-[acyl-carrier protein] => 8-methyl-3-oxo-nonanoyl-ACP + acyl carrier protein + CO2  (cytoplasm)
   Genes: HPNQ4060_RS05950 and HPNQ4060_RS04825
   MetaNetX MNXR47570

67. 8-methyl-3-oxo-nonanoyl-ACPNADP+ oxidoreductase, EC 1.1.1.100
   8-methyl-3-oxo-nonanoyl-ACP + H+ + NADPH <=> 8-methyl-3-hydroxy-nonanoyl-ACP + NADP+  (cytoplasm)
   Genes: HPNQ4060_RS05960 or HPNQ4060_RS03420
   MetaNetX MNXR27692

68. 8-methyl-trans-non-2-enoyl-ACPNAD+ oxidoreductase (A-specific), EC 1.3.1.9
   8-methyl-trans-non-2-enoyl-ACP + H+ + NADH => 8-methyl-nonanoyl-ACP + NAD+  (cytoplasm)
   Genes: HPNQ4060_RS04860
   MetaNetX MNXR27721

69. 8-methyl-nonanoyl-ACPmalonyl-[acyl-carrier-protein] C-acyltransferase (decarboxylating), EC 2.3.1.41
   8-methyl-nonanoyl-ACP + H+ + Malonyl-[acyl-carrier protein] => 10-methyl-3-oxo-undecanoyl-ACP + acyl carrier protein + CO2  (cytoplasm)
   Genes: HPNQ4060_RS05950 and HPNQ4060_RS04825
   MetaNetX MNXR47571

70. 10-methyl-3-oxo-undecanoyl-ACPNADP+ oxidoreductase, EC 1.1.1.100
   10-methyl-3-oxo-undecanoyl-ACP + H+ + NADPH <=> 10-methyl-3-hydroxy-undecanoyl-ACP + NADP+  (cytoplasm)
   Genes: HPNQ4060_RS03420 or HPNQ4060_RS05960
   MetaNetX MNXR27696

71. Fatty-Acid- Coenzyme A Ligase (Tetradecanoate), EC 6.2.1.3
   ATP + CoA + tetradecanoate (n-C14:0) => AMP + Diphosphate + Tetradecanoyl-CoA (n-C14:0CoA)  (cytoplasm)

72. beta-ketoacyl-ACP synthase, EC 2.3.1.41
   Acetyl-ACP + H+ + Malonyl-[acyl-carrier protein] => acyl carrier protein + Acetoacetyl-ACP + CO2  (cytoplasm)
   Genes: HPNQ4060_RS05950 and HPNQ4060_RS04825
   MetaNetX MNXR83172

73. 3-oxoacyl-[acyl-carrier-protein] reductase (n-C4:0), EC 1.1.1.100
   Acetoacetyl-ACP + H+ + NADPH <=> (3R)-3-Hydroxyacyl-[acyl-carrier protein] + NADP+  (cytoplasm)
   Genes: HPNQ4060_RS03420 or HPNQ4060_RS05960 or WP_001160879.1
   MetaNetX MNXR74285

74. 3-hydroxyacyl-[acyl-carrier-protein] dehydratase (n-C4:0), EC 4.2.1.59
   (3R)-3-Hydroxyacyl-[acyl-carrier protein] => But-2-enoyl-[acyl-carrier protein] + H2O  (cytoplasm)
   MetaNetX MNXR71008

75. enoyl-[acyl-carrier-protein] reductase (NADH) (n-C4:0), EC 1.3.1.9
   But-2-enoyl-[acyl-carrier protein] + H+ + NADH => Butyryl-ACP (n-C4:0ACP) + NAD+  (cytoplasm)
   Genes: HPNQ4060_RS04860

76. 3-oxoacyl-[acyl-carrier-protein] synthase (n-C6:0), EC 2.3.1.41
   Butyryl-ACP (n-C4:0ACP) + H+ + Malonyl-[acyl-carrier protein] => 3-Oxohexanoyl-[acyl-carrier protein] + acyl carrier protein + CO2  (cytoplasm)
   Genes: HPNQ4060_RS05950 and HPNQ4060_RS04825
   MetaNetX MNXR81385

77. 3-oxoacyl-[acyl-carrier-protein] reductase (n-C6:0), EC 1.1.1.100
   3-Oxohexanoyl-[acyl-carrier protein] + H+ + NADPH <=> (R)-3-Hydroxyhexanoyl-[acyl-carrier protein] + NADP+  (cytoplasm)
   Genes: HPNQ4060_RS05960 or HPNQ4060_RS03420 or WP_001160879.1
   MetaNetX MNXR68190

78. 3-hydroxyacyl-[acyl-carrier-protein] dehydratase (n-C6:0), EC 4.2.1.59
   (R)-3-Hydroxyhexanoyl-[acyl-carrier protein] => H2O + trans-Hex-2-enoyl-[acyl-carrier protein]  (cytoplasm)
   MetaNetX MNXR68177

79. enoyl-[acyl-carrier-protein] reductase (NADH) (n-C6:0), EC 1.3.1.9
   H+ + NADH + trans-Hex-2-enoyl-[acyl-carrier protein] => Hexanoyl-ACP (n-C6:0ACP) + NAD+  (cytoplasm)
   Genes: HPNQ4060_RS04860
   MetaNetX MNXR68780

80. 3-oxoacyl-[acyl-carrier-protein] synthase (n-C8:0), EC 2.3.1.41
   H+ + Hexanoyl-ACP (n-C6:0ACP) + Malonyl-[acyl-carrier protein] => 3-Oxooctanoyl-[acyl-carrier protein] + acyl carrier protein + CO2  (cytoplasm)
   Genes: HPNQ4060_RS05950 and HPNQ4060_RS04825
   MetaNetX MNXR81386

81. 3-oxoacyl-[acyl-carrier-protein] reductase (n-C8:0), EC 1.1.1.100
   3-Oxooctanoyl-[acyl-carrier protein] + H+ + NADPH <=> (R)-3-Hydroxyoctanoyl-[acyl-carrier protein] + NADP+  (cytoplasm)
   Genes: HPNQ4060_RS05960 or HPNQ4060_RS03420 or WP_001160879.1
   MetaNetX MNXR68191

82. 3-hydroxyacyl-[acyl-carrier-protein] dehydratase (n-C8:0), EC 4.2.1.59
   (R)-3-Hydroxyoctanoyl-[acyl-carrier protein] => H2O + trans-Oct-2-enoyl-[acyl-carrier protein]  (cytoplasm)
   MetaNetX MNXR68178

83. enoyl-[acyl-carrier-protein] reductase (NADH) (n-C8:0), EC 1.3.1.9
   H+ + NADH + trans-Oct-2-enoyl-[acyl-carrier protein] => NAD+ + Octanoyl-ACP (n-C8:0ACP)  (cytoplasm)
   Genes: HPNQ4060_RS04860
   MetaNetX MNXR68782

84. 3-oxoacyl-[acyl-carrier-protein] synthase (n-C10:0), EC 2.3.1.41
   H+ + Malonyl-[acyl-carrier protein] + Octanoyl-ACP (n-C8:0ACP) => 3-Oxodecanoyl-[acyl-carrier protein] + acyl carrier protein + CO2  (cytoplasm)
   Genes: HPNQ4060_RS05950 and HPNQ4060_RS04825
   MetaNetX MNXR81380

85. 3-oxoacyl-[acyl-carrier-protein] reductase (n-C10:0), EC 1.1.1.100
   3-Oxodecanoyl-[acyl-carrier protein] + H+ + NADPH <=> (R)-3-Hydroxydecanoyl-[acyl-carrier protein] + NADP+  (cytoplasm)
   Genes: HPNQ4060_RS03420 or HPNQ4060_RS05960 or WP_001160879.1
   MetaNetX MNXR68183

86. 3-hydroxyacyl-[acyl-carrier-protein] dehydratase (n-C10:0), EC 4.2.1.59
   (R)-3-Hydroxydecanoyl-[acyl-carrier protein] => H2O + trans-Dec-2-enoyl-[acyl-carrier protein]  (cytoplasm)
   MetaNetX MNXR68167

87. enoyl-[acyl-carrier-protein] reductase (NADH) (n-C10:0), EC 1.3.1.9
   H+ + NADH + trans-Dec-2-enoyl-[acyl-carrier protein] => Decanoyl-ACP (n-C10:0ACP) + NAD+  (cytoplasm)
   Genes: HPNQ4060_RS04860
   MetaNetX MNXR68768

88. 3-oxoacyl-[acyl-carrier-protein] synthase (n-C12:0), EC 2.3.1.41
   Decanoyl-ACP (n-C10:0ACP) + H+ + Malonyl-[acyl-carrier protein] => 3-Oxododecanoyl-[acyl-carrier protein] + acyl carrier protein + CO2  (cytoplasm)
   Genes: HPNQ4060_RS04825 and HPNQ4060_RS05950
   MetaNetX MNXR81381

89. 3-oxoacyl-[acyl-carrier-protein] reductase (n-C12:0), EC 1.1.1.100
   3-Oxododecanoyl-[acyl-carrier protein] + H+ + NADPH <=> (R)-3-Hydroxydodecanoyl-[acyl-carrier protein] + NADP+  (cytoplasm)
   Genes: HPNQ4060_RS03420 or HPNQ4060_RS05960 or WP_001160879.1
   MetaNetX MNXR68184

90. 3-hydroxyacyl-[acyl-carrier-protein] dehydratase (n-C12:0), EC 4.2.1.59
   (R)-3-Hydroxydodecanoyl-[acyl-carrier protein] => H2O + trans-Dodec-2-enoyl-[acyl-carrier protein]  (cytoplasm)
   MetaNetX MNXR68168

91. enoyl-[acyl-carrier-protein] reductase (NADH) (n-C12:0), EC 1.3.1.9
   H+ + NADH + trans-Dodec-2-enoyl-[acyl-carrier protein] => Dodecanoyl-ACP (n-C12:0ACP) + NAD+  (cytoplasm)
   Genes: HPNQ4060_RS04860
   MetaNetX MNXR68770

92. 3-oxoacyl-[acyl-carrier-protein] synthase (n-C14:0), EC 2.3.1.41
   Dodecanoyl-ACP (n-C12:0ACP) + H+ + Malonyl-[acyl-carrier protein] => 3-Oxotetradecanoyl-[acyl-carrier protein] + acyl carrier protein + CO2  (cytoplasm)
   Genes: HPNQ4060_RS05950 and HPNQ4060_RS04825
   MetaNetX MNXR81382

93. 3-oxoacyl-[acyl-carrier-protein] reductase (n-C14:0), EC 1.1.1.100
   3-Oxotetradecanoyl-[acyl-carrier protein] + H+ + NADPH <=> (R)-3-Hydroxytetradecanoyl-[acyl-carrier protein] + NADP+  (cytoplasm)
   Genes: HPNQ4060_RS03420 or HPNQ4060_RS05960 or WP_001160879.1
   MetaNetX MNXR68185

94. 3-hydroxyacyl-[acyl-carrier-protein] dehydratase (n-C14:0), EC 4.2.1.59
   (R)-3-Hydroxytetradecanoyl-[acyl-carrier protein] => H2O + trans-Tetradec-2-enoyl-[acyl-carrier protein]  (cytoplasm)
   MetaNetX MNXR68170

95. enoyl-[acyl-carrier-protein] reductase (NADH) (n-C14:0), EC 1.3.1.9
   H+ + NADH + trans-Tetradec-2-enoyl-[acyl-carrier protein] => Myristoyl-ACP (n-C14:0ACP) + NAD+  (cytoplasm)
   Genes: HPNQ4060_RS04860
   MetaNetX MNXR68773

96. 3-oxoacyl-[acyl-carrier-protein] synthase (n-C16:0), EC 2.3.1.41
   H+ + Malonyl-[acyl-carrier protein] + Myristoyl-ACP (n-C14:0ACP) => 3-Oxohexadecanoyl-[acyl-carrier protein] + acyl carrier protein + CO2  (cytoplasm)
   Genes: HPNQ4060_RS05950 and HPNQ4060_RS04825
   MetaNetX MNXR81383

97. 3-oxoacyl-[acyl-carrier-protein] reductase (n-C16:0), EC 1.1.1.100
   3-Oxohexadecanoyl-[acyl-carrier protein] + H+ + NADPH <=> R-3-hydroxypalmitoyl-[acyl-carrier protein] + NADP+  (cytoplasm)
   Genes: HPNQ4060_RS05960 or HPNQ4060_RS03420 or WP_001160879.1
   MetaNetX MNXR68186

98. Fatty acid biosynthesis (n-C18:0)
   Acetoacetyl-ACP + 23 H+ + 7 Malonyl-[acyl-carrier protein] + 16 NADPH => 7 acyl carrier protein + 7 CO2 + 8 H2O + 16 NADP+ + Octadecanoyl-ACP (n-C18:0ACP)  (cytoplasm)

99. Fatty Acid Synthase Polyunsaturated Fatty Acid Biosynthesis, EC 2.3.1.85
   3-Oxostearoyl-ACP + H+ + NADPH => 3-Hydroxystearoyl-ACP + NADP+  (cytoplasm)
   Genes: WP_001160879.1
   MetaNetX MNXR68187

Subsystem: Fatty acid synthesis